One subsystem of 1249656.3 (emmamglass/Bacterial_Pathogens_GENRE_Database), a genome-scale metabolic model of Ehrlichia chaffeensis str. Wakulla: 6 reactions and 7 genes.
The model file names no subsystems; reactions are grouped by the subsystem or pathway that their identifiers have in BiGG, VMH, KEGG or MetaCyc, so a group may be only a fragment of its pathway.
Identifiers like ech:ECH_0035 are KEGG genes, often of other species, which seem to stand in for this genome's matching genes.

- Malonyl-CoA + S-Adenosyl-L-methionine <=> Malonyl-CoA methyl ester + S-Adenosyl-homocysteine in the cytosol. S-Adenosyl-L-Methionine:Malonyl-Coa O-Methyltransferase (EC 2.1.1.197), encoded by ech:ECH_0035 or psal:PSLF89_480.
- BIOT + ATP => Biotinyl-5-AMP + PPi in the cytosol. Biotin:CoA ligase (AMP-forming) (EC 6.2.1.11, 6.3.4.10, 6.3.4.11), encoded by echa:ECHHL_0752.
- Apo-[carboxylase] + Biotinyl-5-AMP <=> Holo-[carboxylase] + AMP + 2 H+ in the cytosol. Biotinyl-5'-AMP:apo-[carboxylase] ligase (AMP-forming) (EC 6.3.4.10, 6.3.4.11, 6.3.4.15), encoded by echa:ECHHL_0752.
- Pimeloyl-CoA + L-Alanine + H+ <=> 8-Amino-7-oxononanoate + CoA + CO2 in the cytosol. 6-Carboxyhexanoyl-Coa:L-Alanine C-Carboxyhexanoyltransferase (Decarboxylating) (EC 2.3.1.47), encoded by ech:ECH_0950.
- S-Adenosyl-L-methionine + 8-Amino-7-oxononanoate <=> 7-8-Diaminononanoate + S-Adenosyl-4-methylthio-2-oxobutanoate in the cytosol. 7,8-diaminonanoate transaminase (EC 2.6.1.62), encoded by ech:ECH_0666.
- ATP + CO2 + 7-8-Diaminononanoate => Dethiobiotin + ADP + Phosphate + 3 H+ in the cytosol. 7,8-Diaminononanoate:carbon-dioxide cyclo-ligase (EC 6.3.3.3), encoded by sgl:SG1466 or ech:ECH_1110.

Subsystem: Biotin metabolism